succinate to cytochrome c oxidase via plastocyanin in an organism or community that the file does not name
Subsystem of GCA_030296915.1 (dienerlab/2026_strain_course), a genome-scale metabolic model of an organism or community that the file does not name. It holds 7 reactions.

- Fumarate + Menaquinol 8 -> Succinate + Menaquinone 8 in the cytosol. fumarate reductase (EC 1.3.5.1), no gene assigned.
- Succinate + Ubiquinone-8 -> Fumarate + Ubiquinol-8 in the cytosol. fumarate reductase complex (i.e. FRD, involved in anaerobic respiration, repressed in aerobic respiration) (EC 1.3.5.1), no gene assigned.
- Fumarate + 2-Demethylmenaquinol 8 -> Succinate + 2-Demethylmenaquinone 8 in the cytosol. fumarate reductase (EC 1.3.5.1), no gene assigned.
- Succinate + Ubiquinone-6 -> Fumarate + Ubiquinol-6 in the cytosol. Succinic dehydrogenase (EC 1.3.5.1), no gene assigned.
- Fumarate + Menaquinol6 -> Succinate + Menaquinone6 in the cytosol. fumarate reductase (EC 1.3.5.1), no gene assigned.
- Fumarate [cytosol] + mql7 [extracellular space] <-> Succinate [cytosol] + Menaquinone 7 [extracellular space]. succinate dehydrogenase (menaquinol 7:0 proton) (EC 1.3.5.1), no gene assigned.
- Fumarate [cytosol] + methymenaquinol 7 [extracellular space] -> Succinate [cytosol] + methylmenaquinone 7 [extracellular space]. succinate dehydrogenase (methylmenaquinol 7: 0proton) (EC 1.3.5.1), no gene assigned.